Polyketide sugar unit biosynthesis in Haloarcula hispanica (strain ATCC 33960 / DSM 4426 / JCM 8911 / NBRC 102182 / NCIMB 2187 / VKM B-1755)
Subsystem of Path2Models BMID000000140911, a genome-scale metabolic model of Haloarcula hispanica (strain ATCC 33960 / DSM 4426 / JCM 8911 / NBRC 102182 / NCIMB 2187 / VKM B-1755). It holds 2 reactions and 13 genes.
The model assigns no subsystems; reactions are grouped by the KEGG pathway of their KEGG reaction, so a group may be only a fragment of its pathway. Arrows are two-way because the pipeline did not curate directions.

- H2O + dTDP-4-dehydro-6-deoxy-alpha-D-glucose ⇌ dTDP-alpha-D-glucose in the intracellular. dTDPglucose 4,6-hydro-lyase (EC 4.2.1.46), encoded by MetaCyc_GIY3_2652_MONOMER.
- H(+) + diphosphate(3-) + dTDP-alpha-D-glucose ⇌ H(+) + dTTP(3-) + alpha-D-glucose 1-phosphate(2-) in the intracellular. dTTP:alpha-D-glucose-1-phosphate thymidylyltransferase (EC 2.7.7.24, 2.7.7.33), encoded by glmU or aglF or HAH_RS06295 or glgC or HAH_RS13560 or aglF or MetaCyc_GIY3_1681_MONOMER or MetaCyc_GIY3_484_MONOMER or MetaCyc_GIY3_487_MONOMER or MetaCyc_GIY3_1289_MONOMER or MetaCyc_GIY3_2467_MONOMER or MetaCyc_GIY3_2783_MONOMER or MetaCyc_GIY3_3894_MONOMER.

Genes: glmU, aglF, HAH_RS06295, glgC, HAH_RS13560, MetaCyc_GIY3_1681_MONOMER, MetaCyc_GIY3_484_MONOMER, MetaCyc_GIY3_487_MONOMER, MetaCyc_GIY3_1289_MONOMER, MetaCyc_GIY3_2467_MONOMER, MetaCyc_GIY3_2783_MONOMER, MetaCyc_GIY3_3894_MONOMER, MetaCyc_GIY3_2652_MONOMER